Peptidoglycan biosynthesis in Phenylobacterium zucineum HLK1
Subsystem of KBase model GCF_000017265.1, a genome-scale metabolic model of Phenylobacterium zucineum HLK1. It holds 7 reactions and 4 genes.
The model file names no subsystems; reactions are grouped by the subsystem or pathway that their identifiers have in BiGG, VMH, KEGG or MetaCyc, so a group may be only a fragment of its pathway.

1. Undecaprenyl-diphosphate phosphohydrolase (rxn03901_c0), EC 3.6.1.27
   H2O + Bactoprenyl diphosphate => Phosphate + 2 H+ + Undecaprenylphosphate  (cytosol)
   Genes: PHZ_RS00895

2. UDPMurAc(oyl-L-Ala-D-gamma-Glu-L-Lys-D-Ala-D-Ala):undecaprenyl-phosphate phospho-N-acetylmuramoyl-pentapeptide-transferase (rxn03903_c0), EC 2.7.8.13
   Undecaprenylphosphate + UDPMurAc(oyl-L-Ala-D-gamma-Glu-L-Lys-D-Ala-D-Ala) <=> UMP + MurAc(oyl-L-Ala-D-gamma-Glu-L-Lys-D-Ala-D-Ala)-diphospho- undecaprenol  (cytosol)
   Genes: PHZ_RS12870

3. UDP-N-acetylmuramoyl-L-alanyl-gamma-D-glutamyl-meso-2,6-diaminopimeloyl-D-alanyl-D-alanine:undecaprenyl-phosphate phospho-N-acetylmuramoyl-pentapeptide-transferase (rxn03904_c0), EC 2.7.8.13
   Undecaprenylphosphate + UDP-N-acetylmuramoyl-L-alanyl-D-glutamyl-6-carboxy-L-lysyl-D-alanyl- D-alanine <=> UMP + Undecaprenyl-diphospho-N-acetylmuramoyl-L-alanyl-D-glutamyl-meso-2-6-diaminopimeloyl-D-alanyl-D-alanine  (cytosol)
   Genes: PHZ_RS12870

4. UDP-N-acetyl-D-glucosamine:undecaprenyl-diphospho-N-acetylmuramoyl-L-alanyl-gamma-D-glutamyl-meso-2,6-diaminopimeloyl-D-alanyl-D-alanine 4-beta-N-acetylglucosaminlytransferase (rxn03408_c0), EC 2.4.1.227
   UDP-N-acetylglucosamine + Undecaprenyl-diphospho-N-acetylmuramoyl-L-alanyl-D-glutamyl-meso-2-6-diaminopimeloyl-D-alanyl-D-alanine <=> UDP + Undecaprenyl-diphospho-N-acetylmuramoyl--N-acetylglucosamine-L-ala-D-glu-meso-2-6-diaminopimeloyl-D-ala-D-ala  (cytosol)
   Genes: PHZ_RS12855

5. Undecaprenyl-diphospho-N-acetylmuramoyl-(N-acetylglucosamine)- (rxn03409_c0), EC 6.3.1.2
   ATP + NH3 + Undecaprenyl-diphospho-N-acetylmuramoyl--N-acetylglucosamine-L-ala-D-glu-meso-2-6-diaminopimeloyl-D-ala-D-ala => ADP + Phosphate + H+ + Undecaprenyl-diphospho-N-acetylmuramoyl-(N-acetylglucosamine)-L-alanyl-D-glutaminyl-meso-2,6-diaminopimeloyl-D-alanyl-D-alanine  (cytosol)
   Genes: PHZ_RS08660

6. UDP-N-acetyl-D-glucosamine:N-acetyl-alpha-D-muramyl(oyl-L-Ala-gamma-D-Glu-L-Lys-D-Ala-D-Ala)-diphosphoundecaprenol 4-beta-N-acetylglucosaminlytransferase (rxn03933_c0), EC 2.4.1.227
   UDP-N-acetylglucosamine + MurAc(oyl-L-Ala-D-gamma-Glu-L-Lys-D-Ala-D-Ala)-diphospho- undecaprenol <=> UDP + Undecaprenyl-diphospho-N-acetylmuramoyl-(N-acetylglucosamine)-L-alanyl-gamma-D-glutamyl-L-lysyl-D-alanyl-D-alanine  (cytosol)
   Genes: PHZ_RS12855

7. Undecaprenyl-diphospho-N-acetylmuramoyl-(N-acetylglucosamine)-L-alanyl-gamma-D-glutamyl-L-lysyl-D-alanyl-D-alanine:ammonia ligase (ADP-forming) (rxn03407_c0), EC 6.3.5.-
   ATP + NH3 + Undecaprenyl-diphospho-N-acetylmuramoyl-(N-acetylglucosamine)-L-alanyl-gamma-D-glutamyl-L-lysyl-D-alanyl-D-alanine => ADP + Phosphate + H+ + Undecaprenyl-diphospho-N-acetylmuramoyl-(N-acetylglucosamine)-L-alanyl-D-isoglutaminyl-L-lysyl-D-alanyl-D-alanine  (cytosol)
   Genes: PHZ_RS08660

Genes: PHZ_RS12855, PHZ_RS12870, PHZ_RS08660, PHZ_RS00895